One subsystem of Path2Models BMID000000142406, a genome-scale metabolic model of Escherichia coli (strain ATCC 33849 / DSM 4235 / NCIB 12045 / K12 / DH1): 1 reaction and 4 genes.
The model assigns no subsystems; reactions are grouped by the KEGG pathway of their KEGG reaction, so a group may be only a fragment of its pathway. Arrows are two-way because the pipeline did not curate directions.

1. Acetyl-CoA:carbon-dioxide ligase (ADP-forming), EC 6.4.1.2
   H(+) + malonyl-CoA(5-) + ADP + phosphate ⇌ acetyl-CoA(4-) + ATP + bicarbonate  (intracellular)
   Genes: EcDH1_0450 or EcDH1_0451 or EcDH1_1340 or EcDH1_3418

Subsystem: Tetracycline biosynthesis